AGORA 1.03 Lysinibacillus fusiformis ZB2: beta-Alanine metabolism
Organism: Lysinibacillus fusiformis ZB2
4 reactions and 7 genes.

1. Aminobutyraldehyde Dehydrogenase, EC 1.2.1.-, 1.2.1.19, 1.2.1.3
   4-Aminobutanal + H2O + NAD+ -> 4-Aminobutanoate + 2 H+ + NADH  (cytosol)
   Genes: ((g.25748.CDS.3851 or g.25748.CDS.2137 or g.25748.CDS.3370 or g.25748.CDS.646 or g.25748.CDS.4018)) or ((g.25748.CDS.1013))

2. 4-Aminobutyraldehyde:nad[c]+ oxidoreductase
   4-Aminobutanal + H2O + NADP+ <-> 4-Aminobutanoate + 2 H+ + NADPH  (cytosol)
   Genes: g.25748.CDS.2137 or g.25748.CDS.3851 or g.25748.CDS.4018 or g.25748.CDS.646 or g.25748.CDS.3370

3. Aspartate 1-Decarboxylase, EC 4.1.1.11, 4.1.1.15
   L-aspartate(1-) + H+ -> beta-alanine + CO2  (cytosol)
   Genes: 1231627.3.peg.1266

4. Beta-Aminopropion Aldehyde:NAD+ Oxidoreductase
   beta-Aminopropion aldehyde + H2O + NAD+ -> beta-alanine + 2 H+ + NADH  (cytosol)
   Genes: g.25748.CDS.4018 or g.25748.CDS.646 or g.25748.CDS.3370 or g.25748.CDS.2137 or g.25748.CDS.3851

Genes: g.25748.CDS.3851, g.25748.CDS.2137, g.25748.CDS.3370, g.25748.CDS.646, g.25748.CDS.4018, g.25748.CDS.1013, 1231627.3.peg.1266